formaldehyde oxidation VII (THF pathway) in an organism or community that the file does not name
Subsystem of bin_006 (David-Lee86/min-com-choc), a genome-scale metabolic model of an organism or community that the file does not name. It holds 4 reactions and 3 genes.

- a 5,10-methenyltetrahydrofolate + H2O ⇌ an N10-formyltetrahydrofolate + H+ in the cytosol. 5,10-Methenyltetrahydrofolate 5-hydrolase(decyclizing), encoded by (bin_006_contig33_119163_119591_-) or (bin_006_contig33_119588_120028_-).
- an N10-formyltetrahydrofolate + H2O → a tetrahydrofolate + formate + H+ in the cytosol. 10-Formyltetrahydrofolate amidohydrolase, encoded by bin_006_contig54_53027_53812_-.
- formaldehyde + a tetrahydrofolate → a 5,10-methylenetetrahydrofolate + H2O in the cytosol. formaldehyde thf binding, no gene assigned.
- a 5,10-methylenetetrahydrofolate + NADP+ ⇌ a 5,10-methenyltetrahydrofolate + NADPH in the cytosol. 5,10-methylenetetrahydrofolate:NADP+ oxidoreductase, encoded by (bin_006_contig33_119163_119591_-) or (bin_006_contig33_119588_120028_-).